One subsystem of Gut microbiome atlas model msp_0329, a genome-scale metabolic model of Clostridium butyricum (metagenomic species pangenome msp_0329): 11 reactions.
The model file names no subsystems; reactions are grouped by the subsystem or pathway that their identifiers have in BiGG, VMH, KEGG or MetaCyc, so a group may be only a fragment of its pathway.

1. ATP:pyruvate,orthophosphate phosphotransferase, EC 2.7.9.1
   PPi + AMP + Phosphoenolpyruvate → ATP + Phosphate + Pyruvate + H+  (cytosol)

2. Acetyl-CoA:formate C-acetyltransferase, EC 2.3.1.54
   CoA + Pyruvate → Acetyl-CoA + Formate  (cytosol)

3. Acetyl-CoA:propanoate CoA-transferase, EC 2.8.3.1
   Acetyl-CoA + Propionate ⇌ Acetate + Propionyl-CoA  (cytosol)

4. (S)-Malate:NADP+ oxidoreductase(oxaloacetate-decarboxylating), EC 1.1.1.38, 1.1.1.39, 1.1.1.40, 4.1.1.3
   NAD + L-Malate ⇌ NADH + CO2 + Pyruvate  (cytosol)

5. (S)-Malate:NADP+ oxidoreductase(oxaloacetate-decarboxylating), EC 1.1.1.38, 1.1.1.39, 1.1.1.40, 4.1.1.3
   NADP + L-Malate ⇌ NADPH + CO2 + Pyruvate  (cytosol)

6. (R)-Lactate:NAD+ oxidoreductase, EC 1.1.1.28
   NADH + Pyruvate + H+ → NAD + D-Lactate  (cytosol)

7. Acetyl phosphate phosphohydrolase, EC 3.6.1.7
   H2O + Acetylphosphate → Phosphate + Acetate + 2 H+  (cytosol)

8. S-(2-Hydroxyacyl)glutathione hydrolase, EC 3.1.2.6
   H2O + (R)-S-Lactoylglutathione → GSH + H+ + D-Lactate  (cytosol)

9. NTP:pyruvate O2-phosphotransferase, EC 2.7.1.40
   Phosphoenolpyruvate + NDP → Pyruvate + NTP  (cytosol)

10. (R)-S-Lactoylglutathione methylglyoxal-lyase (isomerizing), EC 4.4.1.5
   (R)-S-Lactoylglutathione → GSH + 2-Oxopropanal  (cytosol)

11. (R)-Lactaldehyde:NAD+ oxidoreductase, EC 1.1.1.78, 1.1.1.79, 1.1.1.21
   NADH + H+ + 2-Oxopropanal → NAD + D-Lactaldehyde  (cytosol)

Subsystem: Pyruvate metabolism